MEintmetabat1719Balanced (celawson87/reverseEcology): Isobutyryl-CoA to Propionyl-CoA Module|Isoleucine degradation|Branched chain amino acid degradation regulons
Organism: an organism or community that the file does not name
8 reactions and 5 genes.

1. Lauroyl-CoA:acetyl-CoA C-acyltransferase (rxn06510), EC 2.3.1.16
   Acetyl-CoA + Lauroyl-CoA <-> CoA + 3-Oxotetradecanoyl-CoA  (cytoplasm)
   Genes: kb|g.236100.CDS.723 or kb|g.236100.CDS.239 or kb|g.236100.CDS.34 or kb|g.236100.CDS.1116 or kb|g.236100.CDS.1259

2. Hexanoyl-CoA:acetyl-CoA C-acyltransferase (rxn03248), EC 2.3.1.16
   Acetyl-CoA + Hexanoyl-CoA <-> CoA + 3-Oxooctanoyl-CoA  (cytoplasm)
   Genes: kb|g.236100.CDS.723 or kb|g.236100.CDS.239 or kb|g.236100.CDS.34 or kb|g.236100.CDS.1116 or kb|g.236100.CDS.1259

3. Propanoyl-CoA:acetyl-CoA C-acyltransferase (rxn00676), EC 2.3.1.16
   Acetyl-CoA + Propionyl-CoA <-> CoA + 2-Methylacetoacetyl-CoA  (cytoplasm)
   Genes: kb|g.236100.CDS.723 or kb|g.236100.CDS.239 or kb|g.236100.CDS.34 or kb|g.236100.CDS.1116 or kb|g.236100.CDS.1259

4. myristoyl-CoA:acetylCoA C-myristoyltransferase (rxn02804), EC 2.3.1.16, 2.3.1.155
   Acetyl-CoA + Myristoyl-CoA <-> CoA + 3-Oxopalmitoyl-CoA  (cytoplasm)
   Genes: kb|g.236100.CDS.723 or kb|g.236100.CDS.239 or kb|g.236100.CDS.34 or kb|g.236100.CDS.1116 or kb|g.236100.CDS.1259

5. Acetyl-CoA:acetyl-CoA C-acetyltransferase (rxn00874), EC 2.3.1.9, 2.3.1.16
   Acetyl-CoA + Butyryl-CoA <-> CoA + 3-Oxohexanoyl-CoA  (cytoplasm)
   Genes: (kb|g.236100.CDS.723 or kb|g.236100.CDS.239 or kb|g.236100.CDS.34 or kb|g.236100.CDS.1116 or kb|g.236100.CDS.1259) or (kb|g.236100.CDS.723 or kb|g.236100.CDS.239 or kb|g.236100.CDS.34 or kb|g.236100.CDS.1116 or kb|g.236100.CDS.1259)

6. Decanoyl-CoA:acetyl-CoA C-acyltransferase (rxn03243), EC 2.3.1.16
   Acetyl-CoA + Decanoyl-CoA <-> CoA + 3-Oxododecanoyl-CoA  (cytoplasm)
   Genes: kb|g.236100.CDS.723 or kb|g.236100.CDS.239 or kb|g.236100.CDS.34 or kb|g.236100.CDS.1116 or kb|g.236100.CDS.1259

7. Acetyl-CoA:acetyl-CoA C-acetyltransferase (rxn00178), EC 2.3.1.16, 2.3.1.9
   2 Acetyl-CoA <-> CoA + Acetoacetyl-CoA  (cytoplasm)
   Genes: (kb|g.236100.CDS.723 or kb|g.236100.CDS.239 or kb|g.236100.CDS.34 or kb|g.236100.CDS.1116 or kb|g.236100.CDS.1259) or (kb|g.236100.CDS.723 or kb|g.236100.CDS.239 or kb|g.236100.CDS.34 or kb|g.236100.CDS.1116 or kb|g.236100.CDS.1259)

8. Octanoyl-CoA:acetyl-CoA C-acyltransferase (rxn02680), EC 2.3.1.16
   Acetyl-CoA + Octanoyl-CoA <-> CoA + 3-Oxodecanoyl-CoA  (cytoplasm)
   Genes: kb|g.236100.CDS.723 or kb|g.236100.CDS.239 or kb|g.236100.CDS.34 or kb|g.236100.CDS.1116 or kb|g.236100.CDS.1259

Genes: kb|g.236100.CDS.723, kb|g.236100.CDS.239, kb|g.236100.CDS.34, kb|g.236100.CDS.1116, kb|g.236100.CDS.1259